AGORA2 Pseudomonas aeruginosa LESB58: Ubiquinone and other terpenoid-quinone biosynthesis
Organism: Pseudomonas aeruginosa LESB58
22 reactions and 13 genes.
Reactions are grouped by the subsystem they have in other AGORA2 strains.

reaction | equation | compartment | EC | gene rule | PMID
2OMMBOX: oxidoreductase | 2-Octaprenyl-3-methyl-6-methoxy-1,4-benzoquinone + Nicotinamide adenine dinucleotide phosphate - reduced + O2 -> Water + Nicotinamide adenine dinucleotide phosphate + 2-Octaprenyl-3-methyl-5-hydroxy-6-methoxy-1,4-benzoquinone | cytoplasm | 1.14.13.- | 557722.4.5771_16.peg or 557722.4.767_16.peg | -
DMQMT2: 3-demethylubiquinone-9 3-o-methyltransferase | S-Adenosyl-L-methionine + 2-Octaprenyl-3-methyl-5-hydroxy-6-methoxy-1,4-benzoquinone <-> S-Adenosyl-L-homocysteine + Ubiquinone-8 | cytoplasm | 2.1.1.64 | 557722.4.1973_11.peg or 557722.4.1973_11.peg or 557722.4.5318_11.peg or 557722.4.5318_11.peg | -
AMMQT8r: S-adenosylmethione:2-demthylmenaquinone methyltransferase (menaquinone 8) | 2-Demethylmenaquinone 8 + S-Adenosyl-L-methionine <-> S-Adenosyl-L-homocysteine + proton + Menaquinone 8 | cytoplasm | - | 557722.4.5605.peg | -
CHRPL: Chorismate pyruvate lyase | chorismate -> 4-hydroxybenzoate + Pyruvate | cytoplasm | 4.1.3.40 | 557722.4.5914_1.peg | -
HBZOPT: Hydroxybenzoate octaprenyltransferase | 4-hydroxybenzoate + all-trans-Octaprenyl diphosphate -> 3-Octaprenyl-4-hydroxybenzoate + Diphosphate | cytoplasm | 2.5.1.39 | 557722.4.5915_4.peg | -
OPHBDC: Octaprenyl-hydroxybenzoate decarboxylase | 3-Octaprenyl-4-hydroxybenzoate + proton -> 2-Octaprenylphenol + Carbon dioxide | cytoplasm | 4.1.1.- | 557722.4.5788_6.peg | -
NOPHMO: R04987 | 2-Octaprenylphenol + proton + Nicotinamide adenine dinucleotide phosphate - reduced + O2 -> 2-Octaprenyl-6-hydroxyphenol + Water + Nicotinamide adenine dinucleotide phosphate | cytoplasm | 1.14.13.- | 557722.4.5771_16.peg | -
OHPHM: 2-octaprenyl-6-hydroxyphenol methylase | 2-Octaprenyl-6-hydroxyphenol + S-Adenosyl-L-methionine -> 2-Octaprenyl-6-methoxyphenol + S-Adenosyl-L-homocysteine + proton | cytoplasm | 2.1.1.222, 2.1.1.64 | 557722.4.1973_11.peg or 557722.4.1973_11.peg or 557722.4.5318_11.peg or 557722.4.5318_11.peg | -
2OMPHH: 2-octaprenyl-6-methoxyphenol hydroxylase | 2-Octaprenyl-6-methoxyphenol + O2 -> 2-Octaprenyl-6-methoxy-1,4-benzoquinone + Water | cytoplasm | 1.14.13.- | 557722.4.5773.peg | -
OMPHHX3: 2-octaprenyl-6-methoxyphenol hydroxylase (anaerobic) | 2-Octaprenyl-6-methoxyphenol + 2 ATP + 3 Water + Nicotinamide adenine dinucleotide -> 2-Octaprenyl-6-methoxy-1,4-benzoquinol + 2 ADP + 3 proton + Nicotinamide adenine dinucleotide - reduced + 2 hydrogenphosphate | cytoplasm | 1.14.13.- | - | -
OMBZLM: 2-Octaprenyl-6-methoxy-benzoquinol methylase | 2-Octaprenyl-6-methoxy-1,4-benzoquinol + S-Adenosyl-L-methionine -> 2-Octaprenyl-3-methyl-6-methoxy- 1,4-benzoquinol + S-Adenosyl-L-homocysteine + proton | cytoplasm | 2.1.1.201 | - | -
OMMBLHX3: 2-Octaprenyl-3-methyl-6-methoxy-1,4-benzoquinol hydroxylase (anaerobic) | 2-Octaprenyl-3-methyl-6-methoxy- 1,4-benzoquinol + 2 ATP + 3 Water + Nicotinamide adenine dinucleotide -> 2-Octaprenyl-3-methyl-5-hydroxy-6-methoxy-1,4-benzoquinol + 2 ADP + 3 proton + Nicotinamide adenine dinucleotide - reduced + 2 hydrogenphosphate | cytoplasm | 1.14.13.- | - | -
DMQMT: 3-Dimethylubiquinonol 3-methyltransferase | 2-Octaprenyl-3-methyl-5-hydroxy-6-methoxy-1,4-benzoquinol + S-Adenosyl-L-methionine -> S-Adenosyl-L-homocysteine + proton + Ubiquinol-8 | cytoplasm | 2.1.1.64 | - | -
OPHHX3: 2-Octaprenylphenol hydroxylase (anaerobic) | 2-Octaprenylphenol + 2 ATP + 3 Water + Nicotinamide adenine dinucleotide -> 2-Octaprenyl-6-hydroxyphenol + 2 ADP + 3 proton + Nicotinamide adenine dinucleotide - reduced + 2 hydrogenphosphate | cytoplasm | - | - | -
2S6HCC: 2 succinyl 6 hydroxy 2 4 cyclohexadiene 1 carboxylate synthase | 2-Oxoglutarate + proton + Isochorismate <-> 2-Succinyl-6-hydroxy-2,4-cyclohexadiene-1-carboxylate + Carbon dioxide + Pyruvate | cytoplasm | 4.2.99.20, 2.2.1.9 | - | -
SUCBZS: O-succinylbenzoate-CoA synthase | 2-Succinyl-6-hydroxy-2,4-cyclohexadiene-1-carboxylate -> Water + o-Succinylbenzoate | cytoplasm | 4.2.1.- | - | -
SUCBZL: o-succinylbenzoate-CoA ligase | ATP + Coenzyme A + o-Succinylbenzoate -> AMP + Diphosphate + O-Succinylbenzoyl-CoA | cytoplasm | 6.2.1.26 | - | -
DHNAS: 1,4-dihydroxy-2-naphthoyl-CoA synthase | proton + O-Succinylbenzoyl-CoA -> 1,4-Dihydroxy-2-naphthoyl-CoA + Water | cytoplasm | - | PLES_RS17140 or WP_003100393.1 | -
NCOAH: 1,4-dihydroxy-2-naphthoyl-CoA hydrolase | 1,4-Dihydroxy-2-naphthoyl-CoA + Water -> Coenzyme A + 1,4-Dihydroxy-2-naphthoate + proton | cytoplasm | - | 557722.4.3824.peg | -
DHNAOT4: 1,4-dihydroxy-2-naphthoate octaprenyltransferase | 1,4-Dihydroxy-2-naphthoate + proton + all-trans-Octaprenyl diphosphate -> 2-Demethylmenaquinol 8 + Carbon dioxide + Diphosphate | cytoplasm | 2.5.1.74 | - | -
AMMQLT8: S-adenosylmethione:2-demthylmenaquinole methyltransferase (menaquinone 8) | 2-Demethylmenaquinol 8 + S-Adenosyl-L-methionine -> S-Adenosyl-L-homocysteine + proton + Menaquinol 8 | cytoplasm | 2.1.1.163 | - | -
ICHORS: isochorismate synthase | chorismate <-> Isochorismate | cytoplasm | 5.4.99.6 | 557722.4.725.peg | -

Genes: 557722.4.5771_16.peg, 557722.4.767_16.peg, 557722.4.5773.peg, 557722.4.5605.peg, 557722.4.5914_1.peg, PLES_RS17140, WP_003100393.1, 557722.4.1973_11.peg, 557722.4.5318_11.peg, 557722.4.5915_4.peg, 557722.4.725.peg, 557722.4.3824.peg, 557722.4.5788_6.peg